One subsystem of C_beijerinckii_13821 (DriesClose/Validation-PaRMMoSaHN), a genome-scale metabolic model of an organism or community that the file does not name: 6 reactions and 3 genes.

1. S-Adenosyl-L-methionine:uroporphyrin-III C-methyltransferase, EC 2.1.1.107
   2 S-Adenosyl-L-methionine + UroporphyrinogenIII <=> H+ + 2 S-Adenosyl-homocysteine + Precorrin 2  (cytosol)
   Genes: EGBHEG_20125

2. S-adenosyl-L-methionine:precorrin-4 C11 methyltransferase, EC 2.1.1.133
   S-Adenosyl-L-methionine + Precorrin 4 <=> H+ + S-Adenosyl-homocysteine + Precorrin 5  (cytosol)
   Genes: EGBHEG_02730

3. S-adenosyl-L-methionine:uroporphyrinogen-III C-methyltransferase, EC 2.1.1.107
   S-Adenosyl-L-methionine + UroporphyrinogenIII <=> H+ + S-Adenosyl-homocysteine + Precorrin 1  (cytosol)
   Genes: EGBHEG_20125

4. S-adenosyl-L-methionine:precorrin-1 C-methyltransferase, EC 2.1.1.107
   S-Adenosyl-L-methionine + Precorrin 1 <=> S-Adenosyl-homocysteine + Precorrin 2  (cytosol)
   Genes: EGBHEG_20125

5. cobalt-precorrin-4 methyltransferase, EC 2.1.1.133
   S-Adenosyl-L-methionine + Cobalt-precorrin 4 => H+ + S-Adenosyl-homocysteine + Cobalt-precorrin 5  (cytosol)
   Genes: EGBHEG_02730

6. rxn06887, EC 6.3.5.9
   2 H2O + 2 ATP + 2 L-Glutamine + Hydrogenobyrinate => 2 Phosphate + 2 H+ + 2 ADP + 2 L-Glutamate + Hydrogenobyrinate diamide  (cytosol)
   Genes: EGBHEG_02695

Subsystem: cob(II)yrinate a,c-diamide biosynthesis II (late cobalt incorporation)